# Cardiolipin Biosynthesis CL(16:1(9Z)/16:1(9Z)/18:1(9Z)/20:1(11Z)) (SMP0098707, PW099730)

Organism: Drosophila melanogaster
Category: Metabolite Pathway / Metabolic

## Summary
Cardiolipin (CL) is an important component of the inner mitochondrial membrane where it constitutes about 20% of the total lipid composition. It is essential for the optimal function of numerous enzymes that are involved in mitochondrial energy metabolism (Wikipedia). Cardiolipin biosynthesis occurs mainly in the mitochondria, but there also exists an alternative synthesis route for CDP-diacylglycerol that takes place in the endoplasmic reticulum. This second route may supplement this pathway. All membrane-localized enzymes are coloured dark green in the image. First, dihydroxyacetone phosphate (or glycerone phosphate) from glycolysis is used by the cytosolic enzyme glycerol-3-phosphate dehydrogenase [NAD(+)] to synthesize sn-glycerol 3-phosphate. Second, the mitochondrial outer membrane enzyme glycerol-3-phosphate acyltransferase esterifies an acyl-group to the sn-1 position of sn-glycerol 3-phosphate to form 1-acyl-sn-glycerol 3-phosphate (lysophosphatidic acid or LPA). Third, the enzyme 1-acyl-sn-glycerol-3-phosphate acyltransferase converts LPA into phosphatidic acid (PA or 1,2-diacyl-sn-glycerol 3-phosphate) by esterifying an acyl-group to the sn-2 position of the glycerol backbone. PA is then transferred to the inner mitochondrial membrane to continue cardiolipin synthesis. Fourth, magnesium-dependent phosphatidate cytidylyltransferase catalyzes the conversion of PA into CDP-diacylglycerol. Fifth, CDP-diacylglycerol--glycerol-3-phosphate 3-phosphatidyltransferase synthesizes phosphatidylglycerophosphate (PGP). Sixth, phosphatidylglycerophosphatase and protein-tyrosine phosphatase dephosphorylates PGP to form phosphatidylglycerol (PG). Last, cardiolipin synthase catalyzes the synthesis of cardiolipin by transferring a phosphatidyl group from a second CDP-diacylglycerol to PG. It requires a divalent metal cation cofactor.

## Proteins
Phosphatidate cytidylyltransferase (CdsA-RA, B6IDT4); BcDNA.GH07066 (mino, Q9Y137); 1-acyl-sn-glycerol-3-phosphate acyltransferase (Agpat1, Q9VYJ4); Glycerol-3-phosphate dehydrogenase [NAD(+)], cytoplasmic (Gpdh, Q9VML0); CDP-diacylglycerol--glycerol-3-phosphate 3-phosphatidyltransferase (PL D, Q9VE36); Phosphatidylglycerophosphatase and protein-tyrosine phosphatase 1 (PTPMT1, Q9VCI6); Probable cardiolipin synthase (CMP-forming) (CLS, Q9VBN4)

## Metabolites
CDP-DG(16:1(9Z)/16:1(9Z)); CDP-DG(18:1(9Z)/20:1(11Z)); CL(16:1(9Z)/16:1(9Z)/18:1(9Z)/20:1(11Z)); Coenzyme A; Cytidine monophosphate; Cytidine triphosphate; Dihydroxyacetone phosphate; Glycerol 3-phosphate; Hydrogen Ion; LPA(16:1(9Z)/0:0); NAD; NADH; PA(16:1(9Z)/16:1(9Z)); PG(16:1(9Z)/16:1(9Z)); PGP(16:1(9Z)/16:1(9Z)); Palmitoleyl-CoA; Phosphate; Pyrophosphate; Water

## Reactions
1. NADH + Dihydroxyacetone phosphate + Hydrogen Ion => NAD + Glycerol 3-phosphate; catalysed by Glycerol-3-phosphate dehydrogenase [NAD(+)], cytoplasmic (Gpdh)
2. Palmitoleyl-CoA + Glycerol 3-phosphate => Coenzyme A + LPA(16:1(9Z)/0:0); catalysed by BcDNA.GH07066 (mino)
3. LPA(16:1(9Z)/0:0) + Palmitoleyl-CoA => Coenzyme A + PA(16:1(9Z)/16:1(9Z)); catalysed by 1-acyl-sn-glycerol-3-phosphate acyltransferase (Agpat1)
4. Transport: PA(16:1(9Z)/16:1(9Z)) [Mitochondrial Outer Membrane] => PA(16:1(9Z)/16:1(9Z)) [Mitochondrial Inner Membrane]
5. Cytidine triphosphate + PA(16:1(9Z)/16:1(9Z)) => CDP-DG(16:1(9Z)/16:1(9Z)) + Pyrophosphate; catalysed by Phosphatidate cytidylyltransferase (CdsA-RA); EC 2.7.7.41
6. CDP-DG(16:1(9Z)/16:1(9Z)) + Glycerol 3-phosphate => Cytidine monophosphate + PGP(16:1(9Z)/16:1(9Z)); catalysed by CDP-diacylglycerol--glycerol-3-phosphate 3-phosphatidyltransferase (PL D); EC 2.7.8.5
7. PGP(16:1(9Z)/16:1(9Z)) + Water => PG(16:1(9Z)/16:1(9Z)) + Phosphate; catalysed by Phosphatidylglycerophosphatase and protein-tyrosine phosphatase 1 (PTPMT1)
8. CDP-DG(18:1(9Z)/20:1(11Z)) + PG(16:1(9Z)/16:1(9Z)) => Cytidine monophosphate + CL(16:1(9Z)/16:1(9Z)/18:1(9Z)/20:1(11Z)); catalysed by Probable cardiolipin synthase (CMP-forming) (CLS)

## Linked pathways
Glycolysis via Dihydroxyacetone phosphate

## References
PMID 21676256, PMID 22409430, PMID 21985965, PMID 10731132, PMID 12537568, PMID 12537572